glyoxylatecycle in an organism or community that the file does not name
Subsystem of PlantCoreMetabolism v1.3.0 (Toepfer-Lab/cobramod), a genome-scale metabolic model of an organism or community that the file does not name. It holds 12 reactions.

1. ACONITATEDEHYDR-RXN:Aconitate hydratase, EC 4.2.1.3
   Citrate <-> H2O + CIS-ACONITATE  (cytoplasm)

2. ACONITATEHYDR-RXN:NIL, EC 4.2.1.3
   CIS-ACONITATE + H2O <-> THREO-DS-ISO-CITRATE  (cytoplasm)

3. ISOCIT-CLEAV-RXN:Isocitrate lyase, EC 4.1.3.1
   THREO-DS-ISO-CITRATE -> Glyoxalate + Succinate  (peroxisome)

4. MALSYN-RXN:NIL, EC 2.3.3.9
   Glyoxalate + H2O + ACETYL-COA -> H+ + CO-A + L-Malate  (peroxisome)

5. MALATE-DEH-RXN:Malate dehydrogenase, EC 1.1.1.37
   L-Malate + NAD <-> H+ + NADH + OXALACETIC_ACID  (peroxisome)

6. CITSYN-RXN:Citrate (si)-synthase, EC 2.3.3.1
   H2O + OXALACETIC_ACID + ACETYL-COA -> Citrate + H+ + CO-A  (peroxisome)

7. MALATE-DEH-RXN:Malate dehydrogenase, EC 1.1.1.37
   L-Malate + NAD <-> H+ + NADH + OXALACETIC_ACID  (cytoplasm)

8. MALATE-DEH-RXN:Malate dehydrogenase, EC 1.1.1.37
   L-Malate + NAD <-> H+ + NADH + OXALACETIC_ACID  (plastid)

9. MALATE-DEH-RXN:Malate dehydrogenase, EC 1.1.1.37
   L-Malate + NAD <-> OXALACETIC_ACID + H+ + NADH  (mitochondrion)

10. CITSYN-RXN:Citrate (si)-synthase, EC 2.3.3.1
   H2O + OXALACETIC_ACID + ACETYL-COA -> Citrate + CO-A + H+  (mitochondrion)

11. ACONITATEDEHYDR-RXN:Aconitate hydratase, EC 4.2.1.3
   Citrate <-> H2O + CIS-ACONITATE  (mitochondrion)

12. ACONITATEHYDR-RXN:NIL, EC 4.2.1.3
   H2O + CIS-ACONITATE <-> THREO-DS-ISO-CITRATE  (mitochondrion)